Primary amine metabolism in Salmonella enterica subsp enterica serovar Gallinarum str 9184
Subsystem of AGORA2 Salmonella enterica subsp enterica serovar Gallinarum str 9184, a genome-scale metabolic model of Salmonella enterica subsp enterica serovar Gallinarum str 9184, version 2.01. It holds 3 reactions and 3 genes.

1. Octopamine hydro-lyase (deaminating) (OPMNHL)
   p-Hydroxyphenylethanolamine ⇌ (4-hydroxyphenyl)acetaldehyde + Ammonium  (cytosol)
   Genes: WP_000427822.1 or SEEG9184_RS08980

2. NADH:trimethylamine-N-oxide oxidoreductase, irreversible (FTMAORi)
   FAD + H2O + trimethylamine → FADH2 + H+ + Trimethylamine N-oxide  (cytosol)
   Genes: SEEG9184_RS00090

3. NADH:trimethylamine-N-oxide oxidorductase, irreversible (NTMAORi)
   2 H+ + NADH + Trimethylamine N-oxide → H2O + NAD+ + trimethylamine  (cytosol)
   Genes: SEEG9184_RS00090

Genes: SEEG9184_RS00090, WP_000427822.1, SEEG9184_RS08980